1091045.3 (emmamglass/PATHGENN): Fatty acid elongation
Organism: Cutibacterium acnes subsp. defendens ATCC 11828
7 reactions and 2 genes.
The model file names no subsystems; reactions are grouped by the subsystem or pathway that their identifiers have in BiGG, VMH, KEGG or MetaCyc, so a group may be only a fragment of its pathway.
Gene identifiers with a prefix, such as dex:HWD60_13890, appear to be sequence matches in KEGG and can belong to other species.

- (S)-Hydroxyoctanoyl-CoA <=> (2E)-Octenoyl-CoA + H2O in the cytosol. Enoyl-Coa Hydratase (C8:0) (EC 4.2.1.17, 4.2.1.74), encoded by dex:HWD60_13890 or pad:TIIST44_02280.
- (S)-Hydroxyhexanoyl-CoA <=> H2O + (2E)-Hexenoyl-CoA in the cytosol. Enoyl-Coa Hydratase (C6:0) (EC 4.2.1.-, 4.2.1.17, 4.2.1.74), encoded by dex:HWD60_13890 or pad:TIIST44_02280.
- (S)-3-Hydroxytetradecanoyl-CoA <=> (2E)-Tetradecenoyl-CoA + H2O in the cytosol. Enoyl-Coa Hydratase (C14:0) (EC 4.2.1.17, 4.2.1.74), encoded by dex:HWD60_13890 or pad:TIIST44_02280.
- (S)-3-Hydroxydodecanoyl-CoA <=> (2E)-Dodecenoyl-CoA + H2O in the cytosol. Enoyl-Coa Hydratase (C12:0) (EC 4.2.1.17, 4.2.1.74), encoded by dex:HWD60_13890 or pad:TIIST44_02280.
- (S)-Hydroxydecanoyl-CoA <=> (2E)-Decenoyl-CoA + H2O in the cytosol. Enoyl-Coa Hydratase (C10:0) (EC 4.2.1.17, 4.2.1.74), encoded by dex:HWD60_13890 or pad:TIIST44_02280.
- (S)-3-Hydroxyacyl-CoA <=> trans-2-Enoyl-CoA + H2O in the cytosol. (3S)-3-Hydroxyacyl-CoA hydro-lyase (EC 4.2.1.-, 4.2.1.134, 4.2.1.17), encoded by dex:HWD60_13890.
- (S)-3-Hydroxyhexadecanoyl-CoA <=> (2E)-Hexadecenoyl-CoA + H2O in the cytosol. Enoyl-Coa Hydratase (C16:0) (EC 4.2.1.17, 4.2.1.74), encoded by dex:HWD60_13890 or pad:TIIST44_02280.